Organism: Mesoplasma florum L1
Category: Metabolite Pathway / Metabolic
Propagated by homology from SMP0653493

Description:
The metabolism of 1-Acyl-sn-glycero-3-phosphoethanolamine compounds represents a tightly coordinated sequence of biosynthetic and degradative processes that connect lipid metabolism with central carbon pathways such as glycolysis. The pathway typically begins with the formation of glycerol 3-phosphate, generated through the NADPH-dependent reduction of dihydroxyacetone phosphate (DHAP) by glycerol-3-phosphate dehydrogenase, linking the lipid pathway to glycolytic intermediates. This glycerol 3-phosphate then serves as a foundational scaffold for phospholipid biosynthesis. In the first acylation step, glycerol-3-phosphate acyltransferase transfers an acyl group from a corresponding acyl-CoA (such as lauroyl-, myristoyl-, or palmitoyl-CoA) to the sn-1 position, producing a lysophosphatidic acid (LysoPA) species. A second acyl chain, typically unsaturated, is added at the sn-2 position by 1-acylglycerol-3-phosphate O-acyltransferase, forming a fully acylated phosphatidic acid (PA). This PA is then activated by CDP-diglyceride synthetase using cytidine triphosphate (CTP) to yield CDP-diacylglycerol (CDP-DG), a key intermediate in the biosynthesis of phospholipids. Through the action of phosphatidylserine synthase, L-serine is incorporated to form phosphatidylserine (PS), which is subsequently decarboxylated by phosphatidylserine decarboxylase to produce phosphatidylethanolamine (PE). This PE can then undergo N-acylation of its ethanolamine headgroup, catalyzed by phospholipase A1, which transfers an additional acyl group (often saturated) from an acyl-CoA to form 1-Acyl-sn-glycero-3-phosphoethanolamine (N-acyl-PE). At this point, the N-acyl-PE molecule may function as a membrane-associated signaling or structural lipid. However, it can also be routed back into central metabolism. Glycerophosphoryl diester phosphodiesterase hydrolyzes the compound to yield 1-acyl-sn-glycerol 3-phosphate, ethanolamine, and a proton. The liberated ethanolamine is further catabolized by ethanolamine ammonia-lyase, which converts it into acetaldehyde and ammonia. Acetaldehyde is then oxidized by acetaldehyde dehydrogenase in the presence of NAD⁺ and Coenzyme A to form acetyl-CoA, a core metabolic intermediate that feeds directly into the TCA cycle or glycolysis via the acetyl-CoA.

Pathway: 1-Acyl-sn-glycero-3-phosphoglycerol (N-C12:0) metabolism (SMP0711328)